reduced_model_ZeLa_P2_Bio145 (LewisLabUCSD/iCHO3K): FOLATE METABOLISM
Organism: an organism or community that the file does not name
51 reactions and 12 genes.

1. Formiminotetrahydrofolate Cyclodeaminase (Ec 4.3.1.4)
   2 H+ + 5-formiminotetrahydrofolate ⇌ ammonium + 5,10-methenyltetrahydrofolate  (cytosol)
   Genes: Ftcd

2. methenyltetrahydrofolate cyclohydrolase, EC 1.5.1.15, 3.5.4.9
   h2o + 5,10-methenyltetrahydrofolate ⇌ H+ + 10-formyltetrahydrofolate  (cytosol)
   Genes: Mthfd1

3. folylpolyglutamate synthetase (10fthf)
   4 atp c10h12n5o13p3 + 4 l-glutamate(1-) + 10-formyltetrahydrofolate → 4 H+ + 4 phosphate + 4 adp c10h12n5o10p2 + 10-formyltetrahydrofolate-[glu](5)  (cytosol)
   Genes: Fpgs

4. folylpolyglutamate synthetase (10fthf)
   atp c10h12n5o13p3 + l-glutamate(1-) + 10-formyltetrahydrofolate-[glu](5) → H+ + phosphate + adp c10h12n5o10p2 + 10-formyltetrahydrofolate-[glu](6)  (cytosol)
   Genes: Fpgs

5. folylpolyglutamate synthetase (10fthf)
   atp c10h12n5o13p3 + l-glutamate(1-) + 10-formyltetrahydrofolate-[glu](6) → H+ + phosphate + adp c10h12n5o10p2 + 10-formyltetrahydrofolate-[glu](7)  (cytosol)
   Genes: Fpgs

6. methylenetetrahydrofolate dehydrogenase (NADP), EC 1.5.1.5
   NADP+ + 5,10-methylenetetrahydrofolate ⇌ NADPH + 5,10-methenyltetrahydrofolate  (cytosol)
   Genes: Mthfd1

7. methylenetetrahydrofolate dehydrogenase (NAD), EC 1.5.1.15
   NAD+ + 5,10-methylenetetrahydrofolate ⇌ NADH + 5,10-methenyltetrahydrofolate  (cytosol)
   Genes: Mthfd2 or Mthfd1l or LOC100760811

8. 5-formethyltetrahydrofolate cyclo-ligase, EC 6.3.3.2
   atp c10h12n5o13p3 + 5-formyltetrahydrofolate → phosphate + adp c10h12n5o10p2 + 5,10-methenyltetrahydrofolate  (cytosol)
   Genes: Mthfs

9. Gamma-glutamyl hydrolase (10FTHF7GLU), extracellular
   h2o + 10-formyltetrahydrofolate-[glu](7) → l-glutamate(1-) + 10-formyltetrahydrofolate-[glu](6)  (extracellular space)
   Genes: Ggh

10. Gamma-glutamyl hydrolase (10FTHF6GLU), extracellular
   h2o + 10-formyltetrahydrofolate-[glu](6) → l-glutamate(1-) + 10-formyltetrahydrofolate-[glu](5)  (extracellular space)
   Genes: Ggh

11. Gamma-glutamyl hydrolase (10FTHF5GLU), extracellular
   4 h2o + 10-formyltetrahydrofolate-[glu](5) → 4 l-glutamate(1-) + 10-formyltetrahydrofolate  (extracellular space)
   Genes: Ggh

12. Gamma-glutamyl hydrolase (10FTHF7GLU), lysosomal
   h2o + 10-formyltetrahydrofolate-[glu](7) → l-glutamate(1-) + 10-formyltetrahydrofolate-[glu](6)  (lysosome)
   Genes: Ggh

13. Gamma-glutamyl hydrolase (10FTHF6GLU), lysosomal
   h2o + 10-formyltetrahydrofolate-[glu](6) → l-glutamate(1-) + 10-formyltetrahydrofolate-[glu](5)  (lysosome)
   Genes: Ggh

14. Gamma-glutamyl hydrolase (10FTHF5GLU), lysosomal
   4 h2o + 10-formyltetrahydrofolate-[glu](5) → 4 l-glutamate(1-) + 10-formyltetrahydrofolate  (lysosome)
   Genes: Ggh

15. Gamma-glutamyl hydrolase (7DHF), extracellular
   h2o + heptaglutamyl folate (dhf) → l-glutamate(1-) + haxglutamyl folate (dhf)  (extracellular space)
   Genes: Ggh

16. Gamma-glutamyl hydrolase (6DHF), extracellular
   h2o + haxglutamyl folate (dhf) → l-glutamate(1-) + pentaglutamyl folate (dhf)  (extracellular space)
   Genes: Ggh

17. Gamma-glutamyl hydrolase (5DHF), extracellular
   4 h2o + pentaglutamyl folate (dhf) → 4 l-glutamate(1-) + 7,8-dihydrofolate  (extracellular space)
   Genes: Ggh

18. Gamma-glutamyl hydrolase (7DHF), lysosomal
   h2o + heptaglutamyl folate (dhf) → l-glutamate(1-) + haxglutamyl folate (dhf)  (lysosome)
   Genes: Ggh

19. Gamma-glutamyl hydrolase (6DHF), lysosomal
   h2o + haxglutamyl folate (dhf) → l-glutamate(1-) + pentaglutamyl folate (dhf)  (lysosome)
   Genes: Ggh

20. Gamma-glutamyl hydrolase (5DHF), lysosomal
   4 h2o + pentaglutamyl folate (dhf) → 4 l-glutamate(1-) + 7,8-dihydrofolate  (lysosome)
   Genes: Ggh

21. Gamma-glutamyl hydrolase (7THF), extracellular
   h2o + heptaglutamyl folate (thf) → l-glutamate(1-) + hexaglutamyl folate (thf)  (extracellular space)
   Genes: Ggh

22. Gamma-glutamyl hydrolase (6THF), extracellular
   h2o + hexaglutamyl folate (thf) → l-glutamate(1-) + pentaglutamyl folate (thf)  (extracellular space)
   Genes: Ggh

23. Gamma-glutamyl hydrolase (5THF), extracellular
   4 h2o + pentaglutamyl folate (thf) → 4 l-glutamate(1-) + 5,6,7,8-tetrahydrofolate  (extracellular space)
   Genes: Ggh

24. Gamma-glutamyl hydrolase (7THF), lysosomal
   h2o + heptaglutamyl folate (thf) → l-glutamate(1-) + hexaglutamyl folate (thf)  (lysosome)
   Genes: Ggh

25. Gamma-glutamyl hydrolase (6THF), lysosomal
   h2o + hexaglutamyl folate (thf) → l-glutamate(1-) + pentaglutamyl folate (thf)  (lysosome)
   Genes: Ggh

26. Gamma-glutamyl hydrolase (5THF), lysosomal
   4 h2o + pentaglutamyl folate (thf) → 4 l-glutamate(1-) + 5,6,7,8-tetrahydrofolate  (lysosome)
   Genes: Ggh

27. 5-Formyltetrahydrofolate:L-Glutamate N-Formiminotransferase
   H+ + l-glutamate(1-) + 5-formyltetrahydrofolate → 5,6,7,8-tetrahydrofolate + n-formimidoyl-l-glutamate  (cytosol)
   Genes: Ftcd

28. dihydrofolate reductase, EC 1.5.1.3
   H+ + NADPH + 7,8-dihydrofolate ⇌ NADP+ + 5,6,7,8-tetrahydrofolate  (cytosol)
   Genes: Dhfr

29. folylpolyglutamate synthetase
   4 atp c10h12n5o13p3 + 4 l-glutamate(1-) + 5,6,7,8-tetrahydrofolate → 4 H+ + 4 phosphate + 4 adp c10h12n5o10p2 + pentaglutamyl folate (thf)  (cytosol)
   Genes: Fpgs

30. folylpolyglutamate synthetase
   atp c10h12n5o13p3 + l-glutamate(1-) + pentaglutamyl folate (thf) → H+ + phosphate + adp c10h12n5o10p2 + hexaglutamyl folate (thf)  (cytosol)
   Genes: Fpgs

31. folylpolyglutamate synthetase
   atp c10h12n5o13p3 + l-glutamate(1-) + hexaglutamyl folate (thf) → H+ + phosphate + adp c10h12n5o10p2 + heptaglutamyl folate (thf)  (cytosol)
   Genes: Fpgs

32. Formate-tetrahydrofolate ligase
   atp c10h12n5o13p3 + formate + 5,6,7,8-tetrahydrofolate → phosphate + adp c10h12n5o10p2 + 10-formyltetrahydrofolate  (cytosol)
   Genes: Mthfd1

33. methylenetetrahydrofolate dehydrogenase (NAD), mitochondrial, EC 1.5.1.15
   NAD+ + 5,10-methylenetetrahydrofolate ⇌ NADH + 5,10-methenyltetrahydrofolate  (mitochondrion)
   Genes: Mthfd2 or LOC100760811

34. methenyltetrahydrifikate cyclohydrolase, mitochondrial, EC 1.5.1.15, 3.5.4.9
   h2o + 5,10-methenyltetrahydrofolate ⇌ H+ + 10-formyltetrahydrofolate  (mitochondrion)
   Genes: Mthfd2 or Mthfd1l or LOC100760811

35. formyltetrahydrofolate dehydrogenase, mitochondrial
   h2o + NADP+ + 10-formyltetrahydrofolate → H+ + co2 + NADPH + 5,6,7,8-tetrahydrofolate  (mitochondrion)
   Genes: Aldh1l2

36. dihydrofolate reductase, mitochondrial
   H+ + NADPH + 7,8-dihydrofolate ⇌ NADP+ + 5,6,7,8-tetrahydrofolate  (mitochondrion)
   Genes: Dhfr

37. dihydrofolate reductase, NAD
   H+ + NADH + 7,8-dihydrofolate ⇌ NAD+ + 5,6,7,8-tetrahydrofolate  (mitochondrion)
   Genes: Dhfr

38. formate-tetrahydrofolate ligase, mitochondrial
   atp c10h12n5o13p3 + 5,6,7,8-tetrahydrofolate + formate → adp c10h12n5o10p2 + phosphate + 10-formyltetrahydrofolate  (mitochondrion)
   Genes: Mthfd1l

39. folylpolyglutamate synthetase (10fthf), mitochondrial
   4 l-glutamate(1-) + 4 atp c10h12n5o13p3 + 10-formyltetrahydrofolate → 4 H+ + 4 adp c10h12n5o10p2 + 4 phosphate + 10-formyltetrahydrofolate-[glu](5)  (mitochondrion)
   Genes: Fpgs

40. methylenetetrahydrofolate dehydrogenase (NADP), mitochondrial, EC 1.5.1.5
   NADP+ + 5,10-methylenetetrahydrofolate ⇌ NADPH + 5,10-methenyltetrahydrofolate  (mitochondrion)
   Genes: Mthfd2 or Mthfd1l or LOC100760811

41. S-Aminomethyldihydrolipoylprotein:(6S)-tetrahydrofolate aminomethyltransferase (ammonia-forming) One carbon pool by folate EC:2.1.2.10
   h2o + 5,10-methenyltetrahydrofolate → H+ + 5-formyltetrahydrofolate  (mitochondrion)
   Genes: Amt

42. 5-Formyltetrahydrofolate cyclo-ligase (ADP-forming) One carbon pool by folate EC:6.3.3.2
   atp c10h12n5o13p3 + 5-formyltetrahydrofolate → adp c10h12n5o10p2 + phosphate + 5,10-methenyltetrahydrofolate  (mitochondrion)
   Genes: Mthfs

43. Dihydrofolate:NADP+ oxidoreductase One carbon pool by folate / Folate biosynthesis EC:1.5.1.3
   NADPH + folate → NADP+ + 7,8-dihydrofolate  (mitochondrion)
   Genes: Dhfr

44. 5,6,7,8-Tetrahydrofolate:NAD+ oxidoreductase One carbon pool by folate EC:1.5.1.3
   H+ + NADH + 7,8-dihydrofolate → NAD+ + 5,6,7,8-tetrahydrofolate  (cytosol)
   Genes: Dhfr

45. folate reductase, EC 1.5.1.3
   NADPH + folate → NADP+ + 7,8-dihydrofolate  (cytosol)
   Genes: Dhfr

46. folylpolyglutamate synthetase (DHF)
   4 atp c10h12n5o13p3 + 4 l-glutamate(1-) + 7,8-dihydrofolate → 4 H+ + 4 phosphate + 4 adp c10h12n5o10p2 + pentaglutamyl folate (dhf)  (cytosol)
   Genes: Fpgs

47. folylpolyglutamate synthetase (DHF)
   atp c10h12n5o13p3 + l-glutamate(1-) + pentaglutamyl folate (dhf) → H+ + phosphate + adp c10h12n5o10p2 + haxglutamyl folate (dhf)  (cytosol)
   Genes: Fpgs

48. folylpolyglutamate synthetase (DHF)
   atp c10h12n5o13p3 + l-glutamate(1-) + haxglutamyl folate (dhf) → H+ + phosphate + adp c10h12n5o10p2 + heptaglutamyl folate (dhf)  (cytosol)
   Genes: Fpgs

49. Dihydrofolate:NAD+ oxidoreductase Folate biosynthesis EC:1.5.1.3
   NAD+ + 7,8-dihydrofolate ⇌ NADH + folate  (cytosol)
   Genes: Dhfr

50. 5,10-methylenetetrahydrofolatereductase (NADPH), EC 1.5.1.20
   2 H+ + NADPH + 5,10-methylenetetrahydrofolate → NADP+ + 5-methyltetrahydrofolate  (cytosol)
   Genes: Mthfr

51. 5-methyltetrahydrofolate:NAD+ oxidoreductase One carbon pool by folate / Methane metabolism EC:1.5.1.20
   NAD+ + 5-methyltetrahydrofolate ⇌ 2 H+ + NADH + 5,10-methylenetetrahydrofolate  (cytosol)
   Genes: Mthfr

Genes: Ftcd, Dhfr, Aldh1l2, Fpgs, Mthfs, Mthfd1, Mthfd1l, Ggh, Mthfd2, LOC100760811, Mthfr, Amt